A KEGG organism pathway
Organism: Chlamydia trachomatis L2/25667R (Prokaryotes > Bacteria > Chlamydiota > Chlamydia)
The steps and any description are KEGG's general ones. This genome's genes are matched to them by orthology.
Only part of this genome's gene assignments is listed here.

[Reaction sequence 1]
Step 1: L-Glutamate => L-Glutamyl-tRNA(Glu). tRNA(Glu) + L-Glutamate + ATP <=> L-Glutamyl-tRNA(Glu) + Diphosphate + AMP (R05578, EC 6.1.1.17). Catalysed by glutamyl-tRNA synthetase: L225667R_00467.
Step 2: L-Glutamyl-tRNA(Glu) => (S)-4-Amino-5-oxopentanoate. L-Glutamyl-tRNA(Glu) + NADPH + H+ <=> (S)-4-Amino-5-oxopentanoate + tRNA(Glu) + NADP+ (R04109, EC 1.2.1.70). Catalysed by glutamyl-tRNA reductase: L225667R_00699.
Step 3: (S)-4-Amino-5-oxopentanoate => 5-Aminolevulinate. 5-Aminolevulinate <=> (S)-4-Amino-5-oxopentanoate (R02272, EC 5.4.3.8). Catalysed by glutamate-1-semialdehyde 2,1-aminomutase: L225667R_00214.
Step 4: 5-Aminolevulinate => Porphobilinogen. 2 5-Aminolevulinate <=> Porphobilinogen + 2 H2O (R00036, EC 4.2.1.24). Catalysed by porphobilinogen synthase: L225667R_00667.
Step 5: Porphobilinogen => Hydroxymethylbilane. 4 Porphobilinogen + H2O <=> Hydroxymethylbilane + 4 Ammonia (R00084, EC 2.5.1.61). Catalysed by hydroxymethylbilane synthase: L225667R_00305.
Step 6: Hydroxymethylbilane => Uroporphyrinogen III. Hydroxymethylbilane <=> Uroporphyrinogen III + H2O (R03165, EC 4.2.1.75). Catalysed by uroporphyrinogen-III synthase: L225667R_00454.
Step 7: Uroporphyrinogen III => Coproporphyrinogen III. Uroporphyrinogen III <=> Coproporphyrinogen III + 4 CO2 (R03197, EC 4.1.1.37). Catalysed by uroporphyrinogen decarboxylase: L225667R_00793.
Step 8: Coproporphyrinogen III => Protoporphyrinogen IX. Coproporphyrinogen III + 2 S-Adenosyl-L-methionine <=> Protoporphyrinogen IX + 2 CO2 + 2 L-Methionine + 2 5'-Deoxyadenosine (R06895, EC 1.3.98.3). Catalysed by oxygen-independent coproporphyrinogen III oxidase: L225667R_00792.
Step 9: Protoporphyrinogen IX => Protoporphyrin. Protoporphyrinogen IX + 3 Oxygen <=> Protoporphyrin + 3 Hydrogen peroxide (R03222, EC 1.3.3.4). Catalysed by protoporphyrinogen/coproporphyrinogen III oxidase: L225667R_00791.
Step 10: Protoporphyrin => Heme. Protoporphyrin + Fe2+ <=> Heme + 2 H+ (R00310, EC 4.98.1.1). Catalysed by protoporphyrin/coproporphyrin ferrochelatase: L225667R_00512.

[Reaction sequence 2 (genes listed for only part of it)]
Step 1: L-Glutamyl-tRNA(Glu) => (S)-4-Amino-5-oxopentanoate. Reaction R04109 (L225667R_00699), as in step 2 of reaction sequence 1.
Step 2: (S)-4-Amino-5-oxopentanoate => 5-Aminolevulinate. Reaction R02272 (L225667R_00214), as in step 3 of reaction sequence 1.
Step 3: 5-Aminolevulinate => Porphobilinogen. Reaction R00036 (L225667R_00667), as in step 4 of reaction sequence 1.
Step 4: Porphobilinogen => Hydroxymethylbilane. Reaction R00084 (L225667R_00305), as in step 5 of reaction sequence 1.
Step 5: Hydroxymethylbilane => Uroporphyrinogen III. Reaction R03165 (L225667R_00454), as in step 6 of reaction sequence 1.
Step 6: Uroporphyrinogen III => Coproporphyrinogen III. Reaction R03197 (L225667R_00793), as in step 7 of reaction sequence 1.
Step 7: Coproporphyrinogen III => Coproporphyrin III. Coproporphyrinogen III + 3 Oxygen <=> Coproporphyrin III + 3 Hydrogen peroxide (R04178, EC 1.3.3.15). Catalysed by protoporphyrinogen/coproporphyrinogen III oxidase: L225667R_00791.
Step 8: Coproporphyrin III => Fe-coproporphyrin III. Fe-coproporphyrin III + 2 H+ <=> Coproporphyrin III + Fe2+ (R11329, EC 4.99.1.9). Catalysed by protoporphyrin/coproporphyrin ferrochelatase: L225667R_00512.
Step 9: Fe-coproporphyrin III => Heme. Reaction R11522.

[Further reactions]
* Uroporphyrinogen I => Coproporphyrinogen I. Uroporphyrinogen I <=> Coproporphyrinogen I + 4 CO2 (R04972, EC 4.1.1.37). Catalysed by uroporphyrinogen decarboxylase: L225667R_00793.

The pathway described above: Porphyrin metabolism - Chlamydia trachomatis L2/25667R
KEGG pathway ctrr00860
Class: Metabolism > Metabolism of cofactors and vitamins

[Modules complete in this genome]
* Heme biosynthesis, plants and bacteria, glutamate => heme (M00121)
